C_beijerinckii_13821 (DriesClose/Validation-PaRMMoSaHN): folate transformations I
Organism: an organism or community that the file does not name
9 reactions and 5 genes.

- NADP + 5-10-Methylenetetrahydrofolate <=> NADPH + 5-10-Methenyltetrahydrofolate in the cytosol. 5,10-methylenetetrahydrofolate:NADP+ oxidoreductase (EC 1.5.1.5), encoded by EGBHEG_22050. KEGG R01220; MetaNetX MNXR101749.
- H2O + 5-10-Methenyltetrahydrofolate <=> H+ + 10-Formyltetrahydrofolate in the cytosol. 5,10-Methenyltetrahydrofolate 5-hydrolase(decyclizing) (EC 3.5.4.9), encoded by EGBHEG_22050. KEGG R01655; MetaNetX MNXR101748.
- H+ + NADPH + 5-10-Methylenetetrahydrofolate => NADP + 5-Methyltetrahydrofolate in the cytosol. 5-methyltetrahydrofolate:NADP+ oxidoreductase (EC 1.5.1.20, 1.1.1.171), encoded by EGBHEG_00385. KEGG R01224; MetaNetX MNXR101752.
- Homocysteine + 5-Methyltetrahydrofolate => L-Methionine + Tetrahydrofolate in the cytosol. 5-Methyltetrahydrofolate:L-homocysteine S-methyltransferase (EC 2.1.1.13), encoded by EGBHEG_16265. KEGG R00946; MetaNetX MNXR101481.
- ATP + Formate + Tetrahydrofolate => Phosphate + ADP + 10-Formyltetrahydrofolate in the cytosol. Formate:tetrahydrofolate ligase (ADP-forming) (EC 6.3.4.3), encoded by EGBHEG_22595. KEGG R00943; MetaNetX MNXR99672.
- H2O + Glycine + 5-10-Methylenetetrahydrofolate <=> L-Serine + Tetrahydrofolate in the cytosol. 5,10-Methylenetetrahydrofolate:glycine hydroxymethyltransferase (EC 2.1.2.1), encoded by EGBHEG_00590. KEGG R00945; MetaNetX MNXR100142.
- L-Serine + H4MPT => H2O + Glycine + 5,10-Methylenetetrahydromethanopterin in the cytosol. 5,10-methylenetetrahydromethanopterin:glycine hydroxymethyltransferase (EC 2.1.2.1), encoded by EGBHEG_00590. Closed in the default model.
- H+ + NADH + 5-10-Methylenetetrahydrofolate => NAD + 5-Methyltetrahydrofolate in the cytosol. 5-methyltetrahydrofolate:NAD+ oxidoreductase (EC 1.5.1.20, 1.1.1.171), encoded by EGBHEG_00385. KEGG R07168; MetaNetX MNXR101751.
- 5-Methyltetrahydropteroyltri-L-glutamate + Selenohomocysteine <=> Tetrahydropteroyltri-L-glutamate + Selenomethionine in the cytosol. 5-methyltetrahydropteroyltri-L-glutamate:L-selenohomocysteine Se-methyltransferase (EC 2.1.1.13), encoded by EGBHEG_16265.